# 2-Oxocarboxylic acid metabolism - Mycoplasmopsis bovis CQ-W70
KEGG pathway mbq01210
Organism: Mycoplasmopsis bovis CQ-W70 (Prokaryotes > Bacteria > Mycoplasmatota > Mycoplasmopsis)
Derived from the reference map by orthology, which does not show that the pathway is active here.
Only part of this genome's gene assignments is listed here.
Class: Pathway map

2-Oxocarboxylic acids, also called 2-oxo acids and alpha-keto acids, are the most elementary set of metabolites that includes pyruvate (2-oxopropanoate), 2-oxobutanoate, oxaloacetate (2-oxosuccinate) and 2-oxoglutarate. This diagram illustrates the architecture of chain extension and modification reaction modules for 2-oxocarboxylic acids. The chain extension module RM001 is a tricarboxylic pathway where acetyl-CoA derived carbon is used to extend the chain length by one. The chain modification modules RM002 (including RM032) and RM033, together with a reductive amination step (RC00006 or RC00036), generate basic and branched-chain amino acids, respectively. The modification module RM030 is used in the biosynthesis of glucosinolates, a class of plant secondary metabolites, for conversion to oxime followed by addition of thio-glucose moiety. Furthermore, the chain extension from 2-oxoadipate to 2-oxosuberate is followed by coenzyme B biosynthesis in methonogenic archaea.

## Reactions
  2-Oxoglutarate => Succinyl-CoA. 2-Oxoglutarate + CoA + NAD+ <=> Succinyl-CoA + CO2 + NADH + H+ (R08549, EC 1.2.1.105). Catalysed by dihydrolipoyl dehydrogenase: K668_00505.
  2-Oxoadipate => Glutaryl-CoA. 2-Oxoadipate + CoA + NAD+ <=> Glutaryl-CoA + CO2 + NADH + H+ (R01933, EC 1.2.1.-). Catalysed by dihydrolipoyl dehydrogenase: K668_00505.
  Pyruvate => Acetyl-CoA. Pyruvate + CoA + NAD+ <=> Acetyl-CoA + CO2 + NADH + H+ (R00209, EC 1.2.1.104). Catalysed by pyruvate dehydrogenase E1 component subunit alpha: K668_00485; pyruvate dehydrogenase E1 component subunit beta: K668_00490; dihydrolipoyl dehydrogenase: K668_00505.
  3-Methyl-2-oxobutanoic acid => 2-Methylpropanoyl-CoA. 3-Methyl-2-oxobutanoic acid + CoA + NAD+ <=> 2-Methylpropanoyl-CoA + CO2 + NADH + H+ (R01210, EC 1.2.1.25). Catalysed by dihydrolipoyl dehydrogenase: K668_00505.
  (S)-3-Methyl-2-oxopentanoic acid => (S)-2-Methylbutanoyl-CoA. (S)-3-Methyl-2-oxopentanoic acid + CoA + NAD+ <=> (S)-2-Methylbutanoyl-CoA + CO2 + NADH + H+ (R03171, EC 1.2.1.25). Catalysed by dihydrolipoyl dehydrogenase: K668_00505.
  4-Methyl-2-oxopentanoate => 3-Methylbutanoyl-CoA. 4-Methyl-2-oxopentanoate + CoA + NAD+ <=> 3-Methylbutanoyl-CoA + CO2 + NADH + H+ (R01651, EC 1.2.1.25). Catalysed by dihydrolipoyl dehydrogenase: K668_00505.
